Published model iND750: Pyrimidine metabolism
Organism: Saccharomyces cerevisiae S288C
1 reaction and 1 gene.
The model file names no subsystems; reactions are grouped by the subsystem or pathway that their identifiers have in BiGG, VMH, KEGG or MetaCyc, so a group may be only a fragment of its pathway.

1. dCMP deaminase (DCMPDA), EC 3.5.4.12
   dCMP + H2O + H+ <=> dUMP + Ammonium  (cytosol)
   Genes: DCD1